One subsystem of AGORA2 Staphylococcus epidermidis 14 1 R1 SE, a genome-scale metabolic model of Staphylococcus epidermidis 14 1 R1 SE, version 2.01: 14 reactions and 25 genes.

1. ATP:erythritol 4-phosphotransferase
   ATP + Erythritol <=> ADP + D-Erythritol 4-phosphate  (cytosol)
   Genes: HMPREF9956_RS10155 or WP_002476023.1

2. D-Fructose 1-Phosphate D-Glyceraldehyde-3-Phosphate-Lyase, EC 4.1.2.13
   D-Fructose 1-phosphate <=> Dihydroxyacetone phosphate + D-Glyceraldehyde  (cytosol)
   Genes: HMPREF9956_RS05485

3. Triokinase, EC 2.7.1.28
   ATP + D-Glyceraldehyde => ADP + Glyceraldehyde 3-phosphate + H+  (cytosol)
   Genes: HMPREF9956_RS11390 or HMPREF9956_RS08215 or WP_002457596.1 or WP_002475830.1

4. Fucokinase, EC 2.7.1.52
   ATP + L-fucose => ADP + L-Fucose 1-phosphate + H+  (cytosol)
   Genes: HMPREF9956_RS12310 or WP_002476306.1

5. Hexokinase (D-Mannose:ATP), EC 2.7.1.1, 2.7.1.7
   ATP + D-Mannose => ADP + H+ + D-Mannose 6-phosphate  (cytosol)

6. Mannose-6-Phosphate Isomerase, EC 5.3.1.8
   D-Mannose 6-phosphate <=> D-Fructose 6-phosphate  (cytosol)
   Genes: (WP_002475627.1 or HMPREF9956_RS10545) or (HMPREF9956_RS06540 or WP_002476080.1)

7. ADP:D-fructose-6-phosphate 1-phosphotransferase
   ADP + D-Fructose 6-phosphate <=> AMP + D-Fructose 1,6-bisphosphate + H+  (cytosol)
   Genes: WP_002475109.1 or HMPREF9956_RS02260

8. ITP:D-fructose-6-phosphate 1-phosphotransferase
   D-Fructose 6-phosphate + ITP(3-) <=> D-Fructose 1,6-bisphosphate + H+ + IDP(3-)  (cytosol)
   Genes: HMPREF9956_RS05920 or HMPREF9956_RS05925 or WP_002456016.1

9. UTP:D-Fructose-6-Phosphate 1-Phosphotransferase
   D-Fructose 6-phosphate + UTP => D-Fructose 1,6-bisphosphate + H+ + UDP  (cytosol)
   Genes: HMPREF9956_RS05920 or HMPREF9956_RS05925 or WP_002456016.1

10. Phosphomannomutase, EC 5.4.2.8
   D-Mannose 1-phosphate <=> D-Mannose 6-phosphate  (cytosol)
   Genes: HMPREF9956_RS12445

11. salicylaldehyde:NAD+ oxidoreductase
   H2O + NAD+ + Salicylaldehyde <=> 2 H+ + NADH + Salicylic acid, o-Hydroxybenzoic acid  (cytosol)
   Genes: WP_002476110.1 or HMPREF9956_RS10730

12. xylose isomerase, EC 5.3.1.5
   D-glucose <=> D-Fructose  (cytosol)
   Genes: WP_002446052.1 or HMPREF9956_RS01520

13. Hexokinase (D-Fructose:ATP), EC 2.7.1.1, 2.7.1.4
   ATP + D-Fructose => ADP + D-Fructose 6-phosphate + H+  (cytosol)
   Genes: HMPREF9956_RS01030 or WP_002475031.1

14. UTP:D-Tagatose 6-phosphate 1-phosphotransferase
   D-Tagatose 6-phosphate + UTP <=> H+ + D-Tagatose 1,6-biphosphate + UDP  (cytosol)
   Genes: WP_002456016.1 or HMPREF9956_RS05925 or HMPREF9956_RS05920

Genes: WP_002475109.1, HMPREF9956_RS02260, HMPREF9956_RS10155, WP_002476023.1, HMPREF9956_RS05485, HMPREF9956_RS12310, WP_002476306.1, HMPREF9956_RS01030, WP_002475031.1, HMPREF9956_RS05920, HMPREF9956_RS05925, WP_002456016.1, WP_002475627.1, HMPREF9956_RS10545, HMPREF9956_RS06540, WP_002476080.1, HMPREF9956_RS12445, WP_002476110.1, HMPREF9956_RS10730, HMPREF9956_RS11390, HMPREF9956_RS08215, WP_002457596.1, WP_002475830.1, WP_002446052.1, HMPREF9956_RS01520

Subsystem: Fructose and mannose metabolism